One subsystem of SRR9220338.asm1 (Gibbons-Lab/2021_microbiome_course_data), a genome-scale metabolic model of an organism or community that the file does not name: 26 reactions and 31 genes.
The model file names no subsystems; reactions are grouped by the subsystem or pathway that their identifiers have in BiGG, VMH, KEGG or MetaCyc, so a group may be only a fragment of its pathway.

- Dopamine + H2O + O2 → 3,4-Dihydroxyphenylacetaldehyde + Hydrogen peroxide + Ammonium in the periplasm. 4-(2-Aminoethyl)-1,2-benzenediol:oxygen oxidoreductase(deaminating)(flavin-containing) (EC 1.4.3.21, 1.4.3.4, 1.4.9.2, 1.4.99.4), no gene assigned.
- Allantoin + H2O → Allantoate + H+ in the cytosol. Allantoinase (EC 3.5.2.5), encoded by k141_237_3.
- Allantoate + H2O + 2 H+ → CO2 + Ammonium + S-ureidoglycine in the cytosol. Allantoate amidinohydrolase, encoded by k141_126_17.
- H2O + S-ureidoglycine → Ammonium + (-)-Ureidoglycolate in the cytosol. Ureidoglycine aminohydrolase, encoded by k141_126_18.
- H2O + 2 H+ + (-)-Ureidoglycolate → CO2 + Glyoxylate + 2 Ammonium in the cytosol. Ureidoglycolate hydrolase (EC 3.5.1.116, 3.5.3.19), encoded by k141_237_9.
- ATP + CO2 + Ammonium ⇌ ADP + Carbamoyl phosphate + 2 H+ in the cytosol. Carbamate kinase (EC 2.7.2.2), encoded by k141_126_12 or k141_95_65.
- Cyanate + 3 H+ + Bicarbonate → 2 CO2 + Ammonium in the cytosol. Cyanate aminohydrolase (EC 4.2.1.104), no gene assigned.
- CO2 + H2O ⇌ Carbonic acid in the cytosol. Carboxylic acid dissociation, encoded by k141_221_11.
- H+ + NADH + 2 Nitric oxide → H2O + Nitrous oxide + NAD+ in the cytosol. NADH:flavorubredoxin oxidoreductase (EC 1.7.1.14), encoded by k141_34_49 and k141_34_50.
- Nitrate [periplasm] + Ubiquinol-8 [cytosol] → H2O [periplasm] + Nitrite [periplasm] + Ubiquinone-8 [cytosol]. Nitrate reductase (Ubiquinol-8), encoded by (k141_107_76 and k141_107_79 and k141_107_80) or (k141_107_76 and k141_107_77 and k141_107_78 and k141_107_79 and k141_107_80).
- 2 H+ [periplasm] + Nitrite [periplasm] + 3 Ubiquinol-8 [cytosol] → 2 H2O [periplasm] + Ammonium [periplasm] + 3 Ubiquinone-8 [cytosol]. Nitrite Reductase (Ubiquinole-8, periplasm), encoded by (k141_48_131 and k141_48_132 and k141_48_134) or (k141_48_131 and k141_48_132 and k141_48_133 and k141_48_134).
- 2 H+ [periplasm] + 3 Menaquinol 8 [cytosol] + Nitrite [periplasm] → 2 H2O [periplasm] + 3 Menaquinone 8 [cytosol] + Ammonium [periplasm]. Nitrite Reductase (Menaquinole-8, periplasm), encoded by (k141_48_131 and k141_48_132 and k141_48_134) or (k141_48_131 and k141_48_132 and k141_48_133 and k141_48_134).
- Menaquinol 8 [cytosol] + Nitrate [periplasm] → H2O [periplasm] + Menaquinone 8 [cytosol] + Nitrite [periplasm]. Nitrate reductase (Menaquinol-8) (periplasm) (EC 1.7.99.4), encoded by (k141_107_76 and k141_107_79 and k141_107_80) or (k141_107_75 and k141_107_76 and k141_107_79 and k141_107_80).
- NADH + 2 Nitric oxide + 2 O2 → H+ + NAD+ + 2 Nitrate in the cytosol. Nitric oxide dioxygenase (EC 1.14.12.17), encoded by k141_240_33.
- 2 Reduced ferredoxin + 2 H+ + Nitrate → 2 Oxidized ferredoxin + H2O + Nitrite in the cytosol. Ferredoxin-nitrate reductase (EC 1.7.7.2), encoded by k141_115_4.
- 5 H+ + 3 NADPH + Nitrite → 2 H2O + 3 NADP+ + Ammonium in the cytosol. Nitrite Reductase (NADPH) (EC 1.7.1.4), encoded by k141_145_28.
- 4 H+ + 3 NADH + Nitrite → H2O + 3 NAD+ + Ammonium hydroxide in the cytosol. Nitrite reductase (NADH), encoded by k141_145_28.
- 4 H+ + 3 NADPH + Nitrite → H2O + 3 NADP+ + Ammonium hydroxide in the cytosol. Nitrite reductase (NADPH) (EC 1.7.1.4), encoded by k141_145_28.
- H+ + NADH + Nitrate → H2O + NAD+ + Nitrite in the cytosol. Nitrate reductase (NADH) (EC 1.7.1.1, 1.7.1.2), encoded by k141_159_24 or k141_34_111.
- 2 Ferrocytochrome C [cytosol] + 4 H+ [cytosol] + Nitrate [cytosol] → 2 Ferricytochrome c [cytosol] + H2O [cytosol] + 2 H+ [periplasm] + Nitrite [cytosol]. Nitrate reductase (Cytochrome c) periplasmic, encoded by (k141_40_10 and k141_40_11) or (k141_40_10 and k141_40_11 and k141_40_8).
- NADPH + 2 Nitric oxide + 2 O2 → H+ + NADP+ + 2 Nitrate in the cytosol. Nitric oxide dioxygenase (EC 1.14.12.17), encoded by k141_240_33.
- H2O + O2 + Tyramine → 4-Hydroxyphenylacetaldehyde + Hydrogen peroxide + Ammonium in the periplasm. Tyramine:oxygen oxidoreductase(deaminating)(flavin-containing) (periplasm) (EC 1.4.3.21, 1.4.3.22, 1.4.3.4, 1.4.9.2, 1.4.99.4), no gene assigned.
- ATP + Bicarbonate + Urea ⇌ ADP + Allophanate + H+ + Phosphate in the cytosol. Urea carboxylase (EC 6.3.4.6), encoded by k141_254_57.
- Allophanate + H2O + 3 H+ → 2 CO2 + 2 Ammonium in the cytosol. Allophanate hydrolase (EC 3.5.1.54), encoded by k141_254_56 or k141_254_57 or (k141_254_56 and k141_254_57).
- L-Glutamate + H2O + NAD+ ⇌ 2-Oxoglutarate + 2 H+ + NADH + Ammonia in the cytosol. Glutamate dehydrogenase (NAD) (EC 1.4.1.2, 1.4.1.3, 1.4.1.4), encoded by k141_123_70.
- 2-Oxoglutarate + 2 Reduced ferredoxin + L-Glutamine + 2 H+ → 2 Oxidized ferredoxin + 2 L-Glutamate in the cytosol. L-glutamate ferredoxin oxidoreductase (EC 1.4.7.1), encoded by k141_93_11.

Subsystem: Nitrogen metabolism